Purine metabolism in Thermobacillus composti (strain DSM 18247 / JCM 13945 / KWC4)
Subsystem of Path2Models BMID000000142404, a genome-scale metabolic model of Thermobacillus composti (strain DSM 18247 / JCM 13945 / KWC4). It holds 76 reactions and 53 genes.
The model assigns no subsystems; reactions are grouped by the KEGG pathway of their KEGG reaction, so a group may be only a fragment of its pathway. Arrows are two-way because the pipeline did not curate directions.

1. ATP:pyruvate 2-O-phosphotransferase, EC 2.7.1.40
   pyruvate + ATP ⇌ H(+) + ADP + phosphoenolpyruvate  (intracellular)
   Genes: Theco_2616 or Theco_1851

2. GTP:pyruvate 2-O-phosphotransferase, EC 2.7.1.40
   H(+) + pyruvate + GTP ⇌ H(+) + GDP(2-) + phosphoenolpyruvate  (intracellular)
   Genes: Theco_2616 or Theco_1851

3. 2'-Deoxyguanosine 5'-diphosphate:oxidized-thioredoxin 2'-oxidoreductase, EC 1.17.4.1
   thioredoxin + GDP(2-) ⇌ thioredoxin disulfide + H2O + dGDP  (intracellular)
   Genes: Theco_1479 or Theco_2460 or Theco_2461

4. ATP:dGMP phosphotransferase, EC 2.7.4.12, 2.7.4.8
   dGDP + ADP ⇌ ATP + dGMP(2-)  (intracellular)
   Genes: Theco_2189

5. 2'-Deoxyguanosine 5'-monophosphate phosphohydrolase, EC 3.1.3.2, 3.1.3.31, 3.1.3.5, 3.1.3.6, 3.6.1.11
   H2O + dGMP(2-) ⇌ 2'-deoxyguanosine + phosphate  (intracellular)
   Genes: Theco_1293

6. Deoxyguanosine:orthophosphate ribosyltransferase, EC 2.4.2.1, 2.4.2.4
   guanine + 2-deoxy-alpha-D-ribose 1-phosphate(2-) ⇌ 2'-deoxyguanosine + phosphate  (intracellular)
   Genes: Theco_1937

7. dGTP triphosphohydrolase, EC 3.1.5.1
   H2O + dGTP(3-) ⇌ H(+) + triphosphate(4-) + 2'-deoxyguanosine  (intracellular)
   Genes: Theco_1607

8. ATP:deoxyguanosine 5'-phosphotransferase, EC 2.7.1.113, 2.7.1.74
   H(+) + dGMP(2-) + ADP ⇌ ATP + 2'-deoxyguanosine  (intracellular)
   Genes: Theco_1293

9. 2'-Deoxyguanosine 5'-triphosphate diphosphohydrolase, EC 3.5.4.25, 3.6.1.-, 3.6.1.19, 3.6.1.23, 3.6.1.55, 3.6.1.56
   H2O + dGTP(3-) ⇌ H(+) + diphosphate(3-) + dGMP(2-)  (intracellular)
   Genes: Theco_2605

10. 5-phosphoribosylamine:diphosphate phospho-alpha-D-ribosyltransferase (glutamate-amidating), EC 2.4.2.14
   H2O + L-glutamine zwitterion + 5-phosphoribosyl diphosphate ⇌ diphosphate(3-) + 5-phosphonato-D-ribosylaminium(1-) + L-glutamate  (intracellular)
   Genes: Theco_3095

11. Xanthosine-5'-phosphate:L-glutamine amido-ligase (AMP-forming), EC 6.3.4.1, 6.3.5.2
   H2O + 5'-xanthylate(2-) + ATP + L-glutamine zwitterion ⇌ 2 H(+) + diphosphate(3-) + GMP(3-) + AMP + L-glutamate  (intracellular)
   Genes: Theco_3145

12. 5'-Phosphoribosylformylglycinamide:L-glutamine amido-ligase (ADP-forming), EC 6.3.5.3
   H2O + ATP + L-glutamine zwitterion + N(2)-formyl-N(1)-(5-phospho-D-ribosyl)glycinamide(2-) ⇌ H(+) + 2-(Formamido)-N1-(5-prime-phosphoribosyl)acetamidine + ADP + L-glutamate + phosphate  (intracellular)
   Genes: Theco_3096 or Theco_3097 or Theco_3098

13. 2-(Formamido)-N1-(5-phosphoribosyl)acetamidine cyclo-ligase (ADP-forming), EC 6.3.3.1
   H(+) + ATP + 2-(Formamido)-N1-(5-prime-phosphoribosyl)acetamidine ⇌ H(+) + 5-amino-1-(5-phosphonato-D-ribosyl)imidazol-3-ium + ADP + phosphate  (intracellular)
   Genes: Theco_3094

14. 5-amino-1-(5-phospho-D-ribosyl)imidazole:carbon-dioxide ligase (ADP-forming), EC 6.3.4.18
   2 H(+) + 5-carboxylatoamino-1-(5-O-phosphonato-D-ribosyl)imidazole(3-) + ADP + phosphate ⇌ ATP + 5-amino-1-(5-phosphonato-D-ribosyl)imidazol-3-ium + bicarbonate  (intracellular)
   Genes: Theco_3101

15. Xanthosine-5'-phosphate:ammonia ligase (AMP-forming), EC 6.3.4.1, 6.3.5.2
   2 H(+) + diphosphate(3-) + GMP(3-) + AMP ⇌ NH4(+) + 5'-xanthylate(2-) + ATP  (intracellular)
   Genes: Theco_3145

16. Deoxyadenosine aminohydrolase, EC 3.5.4.17, 3.5.4.4
   H(+) + H2O + 2'-deoxyadenosine ⇌ NH4(+) + 2'-deoxyinosine  (intracellular)
   Genes: Theco_3945

17. Deoxyinosine:orthophosphate ribosyltransferase, EC 2.4.2.1, 2.4.2.4
   hypoxanthine + 2-deoxy-alpha-D-ribose 1-phosphate(2-) ⇌ phosphate + 2'-deoxyinosine  (intracellular)
   Genes: Theco_1937

18. Adenosine aminohydrolase, EC 3.5.4.4
   H(+) + H2O + adenosine ⇌ NH4(+) + inosine  (intracellular)
   Genes: Theco_3945

19. Inosine 5'-monophosphate phosphohydrolase, EC 3.1.3.1, 3.1.3.31, 3.1.3.5
   inosine + phosphate ⇌ IMP(2-) + H2O  (intracellular)
   Genes: Theco_1293

20. IMP:L-aspartate ligase (GDP-forming), EC 6.3.4.4
   H(+) + IMP(2-) + L-aspartate(1-) + GTP ⇌ 2 H(+) + GDP(2-) + N(6)-(1,2-dicarboxylatoethyl)-AMP(4-) + phosphate  (intracellular)
   Genes: Theco_3793

21. N6-(1,2-dicarboxyethyl)AMP AMP-lyase (fumarate-forming), EC 4.3.2.2
   AMP + fumarate(2-) ⇌ N(6)-(1,2-dicarboxylatoethyl)-AMP(4-)  (intracellular)
   Genes: Theco_3100 or Theco_3548

22. ATP:GMP phosphotransferase, EC 2.7.4.8
   H(+) + GMP(3-) + ATP ⇌ GDP(2-) + ADP  (intracellular)
   Genes: Theco_2189

23. polyribonucleotide:phosphate guanylyltransferase, EC 2.7.7.8
   A 3'-phosphopolynucleotide + phosphate ⇌ GDP(2-) + A 3'-phosphopolynucleotide  (intracellular)
   Genes: Theco_2051

24. polyribonucleotide:phosphate adenylyltransferase, EC 2.7.7.8
   A 3'-phosphopolynucleotide + phosphate ⇌ A 3'-phosphopolynucleotide + ADP  (intracellular)
   Genes: Theco_2051

25. ATP:polynucleotide adenylyltransferase, EC 2.7.7.19, 2.7.7.48, 2.7.7.6
   ATP + A 3'-phosphopolynucleotide ⇌ diphosphate(3-) + A 3'-phosphopolynucleotide  (intracellular)
   Genes: Theco_0271 or Theco_0272 or Theco_0309 or Theco_2188 or Theco_3544

26. GTP:RNA guanylyltransferase (DNA-directed), EC 2.7.7.48, 2.7.7.6
   A 3'-phosphopolynucleotide + GTP ⇌ diphosphate(3-) + A 3'-phosphopolynucleotide  (intracellular)
   Genes: Theco_0271 or Theco_0272 or Theco_0309 or Theco_2188 or Theco_3544

27. Deoxyadenosine 5'-triphosphate:DNA deoxynucleotidyltransferase (DNA-directed), EC 2.7.7.7
   diphosphate(3-) + DNA ⇌ dATP + DNA  (intracellular)
   Genes: Theco_1331 or Theco_1436 or Theco_2062 or Theco_2414 or Theco_2621 or Theco_3533 or Theco_3740 or Theco_3758

28. ATP:dADP phosphotransferase, EC 2.7.4.6
   ATP + dADP ⇌ dATP + ADP  (intracellular)
   Genes: Theco_1851 or Theco_2616

29. dATP:pyruvate 2-O-phosphotransferase, EC 2.7.1.40
   pyruvate + dATP ⇌ H(+) + dADP + phosphoenolpyruvate  (intracellular)
   Genes: Theco_2616 or Theco_1851

30. 2'-Deoxyadenosine 5'-diphosphate:oxidized-thioredoxin 2'-oxidoreductase, EC 1.17.4.1
   thioredoxin + ADP ⇌ thioredoxin disulfide + H2O + dADP  (intracellular)
   Genes: Theco_1479 or Theco_2460 or Theco_2461

31. ATP:dAMP phosphotransferase, EC 2.7.4.11, 2.7.4.3
   dADP + ADP ⇌ ATP + dAMP  (intracellular)
   Genes: Theco_0302

32. 2'-Deoxyadenosine 5'-monophosphate phosphohydrolase, EC 3.1.3.5
   H2O + dAMP ⇌ 2'-deoxyadenosine + phosphate  (intracellular)
   Genes: Theco_1293

33. Deoxyadenosine:orthophosphate ribosyltransferase, EC 2.4.2.1, 2.4.2.4
   adenine + 2-deoxy-alpha-D-ribose 1-phosphate(2-) ⇌ 2'-deoxyadenosine + phosphate  (intracellular)
   Genes: Theco_1937

34. ATP:deoxyadenosine 5'-phosphotransferase, EC 2.7.1.74, 2.7.1.76
   H(+) + dAMP + ADP ⇌ ATP + 2'-deoxyadenosine  (intracellular)
   Genes: Theco_1293

35. dGTP:pyruvate 2-O-phosphotransferase, EC 2.7.1.40
   pyruvate + dGTP(3-) ⇌ H(+) + dGDP + phosphoenolpyruvate  (intracellular)
   Genes: Theco_2616 or Theco_1851

36. ATP:dGDP phosphotransferase, EC 2.7.4.6
   H(+) + ATP + dGDP ⇌ dGTP(3-) + ADP  (intracellular)
   Genes: Theco_1851 or Theco_2616

37. Deoxyguanosine 5'-triphosphate:DNA deoxynucleotidyltransferase (DNA-directed), EC 2.7.7.7
   diphosphate(3-) + DNA ⇌ dGTP(3-) + DNA  (intracellular)
   Genes: Theco_1331 or Theco_1436 or Theco_2062 or Theco_2414 or Theco_2621 or Theco_3533 or Theco_3740 or Theco_3758

38. AMP:diphosphate phospho-D-ribosyltransferase, EC 2.4.2.7, 2.4.2.8
   adenine + 5-phosphoribosyl diphosphate ⇌ diphosphate(3-) + AMP  (intracellular)
   Genes: Theco_2506

39. IMP:diphosphate phospho-D-ribosyltransferase, EC 2.4.2.8
   hypoxanthine + 5-phosphoribosyl diphosphate ⇌ diphosphate(3-) + IMP(2-)  (intracellular)
   Genes: Theco_3683

40. IMP:NAD+ oxidoreductase, EC 1.1.1.205
   H(+) + NADH(2-) + 5'-xanthylate(2-) ⇌ IMP(2-) + H2O + NAD(+)  (intracellular)
   Genes: Theco_3655

41. Inosine 5'-triphosphate pyrophosphohydrolase, EC 3.6.1.-, 3.6.1.19, 3.6.1.8
   H2O + ITP(3-) ⇌ H(+) + diphosphate(3-) + IMP(2-)  (intracellular)
   Genes: Theco_2605

42. IMP 1,2-hydrolase (decyclizing), EC 2.1.2.3, 3.5.4.10
   IMP(2-) + H2O ⇌ 5-formamido-1-(5-phospho-D-ribosyl)imidazole-4-carboxamide(2-)  (intracellular)
   Genes: Theco_3092

43. 10-Formyltetrahydrofolate:5'-phosphoribosyl-5-amino-4-imidazolecarboxamide formyltransferase, EC 2.1.2.3
   10-formyltetrahydrofolate(2-) + 5-amino-1-(5-phospho-D-ribosyl)imidazole-4-carboxamide(2-) ⇌ 5-formamido-1-(5-phospho-D-ribosyl)imidazole-4-carboxamide(2-) + (6S)-5,6,7,8-tetrahydrofolate  (intracellular)
   Genes: Theco_3092 or Theco_3093

44. 5-formaminoimidazole-4-carboxamide-1-beta-D-ribofuranosyl 5'-monophosphate synthetase, EC 6.3.4.-
   ATP + 5-amino-1-(5-phospho-D-ribosyl)imidazole-4-carboxamide(2-) + formate ⇌ 5-formamido-1-(5-phospho-D-ribosyl)imidazole-4-carboxamide(2-) + ADP + phosphate  (intracellular)
   Genes: Theco_3092

45. 10-Formyltetrahydrofolate:5'-phosphoribosylglycinamide formyltransferase, EC 2.1.2.2
   H(+) + N(2)-formyl-N(1)-(5-phospho-D-ribosyl)glycinamide(2-) + (6S)-5,6,7,8-tetrahydrofolate ⇌ 10-formyltetrahydrofolate(2-) + N(1)-(5-phospho-D-ribosyl)glycinamide(1-)  (intracellular)
   Genes: Theco_3093 or Theco_3092

46. 5-Phospho-D-ribosylamine:glycine ligase (ADP-forming), EC 6.3.4.13
   H(+) + N(1)-(5-phospho-D-ribosyl)glycinamide(1-) + ADP + phosphate ⇌ glycine + ATP + 5-phosphonato-D-ribosylaminium(1-)  (intracellular)
   Genes: Theco_3090

47. 5'-Inosinate phosphoribohydrolase, EC 3.2.2.12
   hypoxanthine + D-ribose 5-phosphate ⇌ IMP(2-) + H2O  (intracellular)
   Genes: Theco_3683

48. XMP:pyrophosphate phosphoribosyltransferase, EC 2.4.2.22, 2.4.2.8
   9H-xanthine + 5-phosphoribosyl diphosphate ⇌ diphosphate(3-) + 5'-xanthylate(2-)  (intracellular)
   Genes: Theco_3683 or Theco_1470

49. GMP:diphosphate 5-phospho-alpha-D-ribosyltransferase, EC 2.4.2.22, 2.4.2.7, 2.4.2.8
   guanine + 5-phosphoribosyl diphosphate ⇌ diphosphate(3-) + GMP(3-)  (intracellular)
   Genes: Theco_3683 or Theco_1470 or Theco_2506

50. Guanosine 5'-monophosphate phosphohydrolase, EC 3.1.3.1, 3.1.3.2, 3.1.3.25, 3.1.3.31, 3.1.3.5, 3.1.3.6, 3.6.1.11
   guanosine + phosphate ⇌ GMP(3-) + H2O  (intracellular)
   Genes: Theco_1293

51. GTP diphosphohydrolase (diphosphate-forming), EC 3.5.4.25, 3.6.1.19, 3.6.1.55, 3.6.1.8, 3.6.1.9
   H2O + GTP ⇌ H(+) + diphosphate(3-) + GMP(3-)  (intracellular)
   Genes: Theco_2605

52. ATP:sulfate adenylyltransferase, EC 2.7.7.4
   H(+) + ATP + sulfate ⇌ diphosphate(3-) + adenosine 5'-phosphosulfate  (intracellular)
   Genes: Theco_0315

53. XTP pyrophosphohydrolase, EC 3.6.1.-, 3.6.1.19
   H(+) + diphosphate(3-) + 5'-xanthylate(2-) ⇌ XTP(3-) + H2O  (intracellular)
   Genes: Theco_2605

54. 2'-Deoxyinosine-5'-triphosphate pyrophosphohydrolase, EC 3.6.1.-, 3.6.1.19
   dITP + H2O ⇌ H(+) + diphosphate(3-) + dIMP  (intracellular)
   Genes: Theco_2605

55. 1-(5'-Phosphoribosyl)-5-amino-4-imidazolecarboxamide:pyrophosphate phosphoribosyltransferase, EC 2.4.2.7
   5-phosphoribosyl diphosphate + 5-amino-4-imidazolecarboxyamide ⇌ diphosphate(3-) + 5-amino-1-(5-phospho-D-ribosyl)imidazole-4-carboxamide(2-)  (intracellular)
   Genes: Theco_2506

56. 1-(5'-Phosphoribosyl)-5-amino-4-(N-succinocarboxamide)-imidazole AMP-lyase, EC 4.3.2.2
   (2S)-2-[5-amino-1-(5-O-phosphonato-beta-D-ribosyl)imidazole-4-carboxamido]succinate ⇌ 5-amino-1-(5-phospho-D-ribosyl)imidazole-4-carboxamide(2-) + fumarate(2-)  (intracellular)
   Genes: Theco_3100 or Theco_3548

57. Xanthosine 5'-phosphate phosphohydrolase, EC 3.1.3.5
   H2O + 5'-xanthylate(2-) ⇌ xanthosine + phosphate  (intracellular)
   Genes: Theco_1293

58. Xanthosine:orthophosphate ribosyltransferase, EC 2.4.2.-, 2.4.2.1
   9H-xanthine + alpha-D-ribose 1-phosphate(2-) ⇌ xanthosine + phosphate  (intracellular)
   Genes: Theco_1937

59. ATP:GDP phosphotransferase, EC 2.7.4.6, 2.7.4.8
   H(+) + GTP + ADP ⇌ ATP + GDP(2-)  (intracellular)
   Genes: Theco_1851 or Theco_2616

60. inosine:phosphate alpha-D-ribosyltransferase, EC 2.4.2.1, 2.4.2.15, 2.4.2.44
   hypoxanthine + alpha-D-ribose 1-phosphate(2-) ⇌ inosine + phosphate  (intracellular)
   Genes: Theco_1937

61. Urea amidohydrolase, EC 3.5.1.5
   2 H(+) + urea + H2O ⇌ CO(2) + 2 NH4(+)  (intracellular)
   Genes: Theco_2475

62. ATP:D-ribose-5-phosphate diphosphotransferase, EC 2.7.6.1
   H(+) + AMP + 5-phosphoribosyl diphosphate ⇌ ATP + D-ribose 5-phosphate  (intracellular)
   Genes: Theco_3502

63. D-Ribose 1,5-phosphomutase, EC 5.4.2.2, 5.4.2.7
   alpha-D-ribose 1-phosphate(2-) ⇌ D-ribose 5-phosphate  (intracellular)
   Genes: Theco_1938 or Theco_3831

64. ADP-ribose ribophosphohydrolase, EC 3.6.1.-, 3.6.1.13, 3.6.1.21, 3.6.1.53
   H2O + ADP-D-ribose ⇌ 2 H(+) + AMP + D-ribose 5-phosphate  (intracellular)
   Genes: Theco_1944

65. 1-(5-Phosphoribosyl)-5-amino-4-carboxyimidazole:L-aspartate ligase (ADP-forming), EC 6.3.2.6
   H(+) + (2S)-2-[5-amino-1-(5-O-phosphonato-beta-D-ribosyl)imidazole-4-carboxamido]succinate + ADP + phosphate ⇌ ATP + L-aspartate(1-) + 5-amino-1-(5-phosphonato-D-ribosyl)imidazole-4-carboxylate  (intracellular)
   Genes: Theco_3099

66. 5-carboxyamino-1-(5-phospho-D-ribosyl)imidazole carboxymutase, EC 5.4.99.18
   5-amino-1-(5-phosphonato-D-ribosyl)imidazole-4-carboxylate ⇌ 5-carboxylatoamino-1-(5-O-phosphonato-D-ribosyl)imidazole(3-)  (intracellular)
   Genes: Theco_3102

67. ATP:ADP phosphatransferase, EC 2.4.2.12, 2.7.4.6, 3.6.4.10
   ATP + ADP ⇌ ATP + ADP  (intracellular)
   Genes: Theco_1851 or Theco_2616

68. ATP:AMP phosphotransferase, EC 2.7.4.3
   AMP + ATP ⇌ 2 ADP  (intracellular)
   Genes: Theco_0302

69. ATP:IDP phosphotransferase, EC 2.7.4.6
   H(+) + ATP + IDP ⇌ ITP(3-) + ADP  (intracellular)
   Genes: Theco_1851

70. ATP:GTP 3'-diphosphotransferase, EC 2.7.6.5
   H(+) + AMP + guanosine 3'-diphosphate 5'-triphosphate ⇌ ATP + GTP  (intracellular)
   Genes: Theco_1448 or Theco_2505

71. ATP:dIDP phosphotransferase, EC 2.7.4.6
   dIDP + ATP ⇌ dITP + ADP  (intracellular)
   Genes: Theco_1851

72. ATP:adenosine 5'-phosphotransferase, EC 2.7.1.20, 2.7.1.74
   H(+) + AMP + ADP ⇌ adenosine + ATP  (intracellular)
   Genes: Theco_1293

73. Adenosine 5'-monophosphate phosphohydrolase, EC 3.1.3.1, 3.1.3.2, 3.1.3.31, 3.1.3.5, 3.1.3.6, 3.6.1.11, 3.6.1.5, 3.6.1.9
   adenosine + phosphate ⇌ AMP + H2O  (intracellular)
   Genes: Theco_1293

74. Adenosine:phosphate alpha-D-ribosyltransferase, EC 2.4.2.1, 2.4.2.28
   adenosine + phosphate ⇌ adenine + alpha-D-ribose 1-phosphate(2-)  (intracellular)
   Genes: Theco_1937

75. Adenosine ribohydrolase, EC 3.2.2.1, 3.2.2.7, 3.2.2.8
   H2O + adenosine ⇌ adenine + beta-D-ribose  (intracellular)
   Genes: Theco_1937

76. guanosine:phosphate alpha-D-ribosyltransferase, EC 2.4.2.1, 2.4.2.15
   guanine + alpha-D-ribose 1-phosphate(2-) ⇌ guanosine + phosphate  (intracellular)
   Genes: Theco_1937

Genes: Theco_2616, Theco_1851, Theco_3502, Theco_1938, Theco_3831, Theco_1479, Theco_2460, Theco_2461, Theco_3095, Theco_3090, Theco_3093, Theco_3092, Theco_3094, Theco_3100, Theco_3548, Theco_3099, Theco_2051, Theco_0271, Theco_0272, Theco_0309, Theco_2188, Theco_3544, Theco_1331, Theco_1436, Theco_2062, Theco_2414, Theco_2621, Theco_3533, Theco_3740, Theco_3758, Theco_0302, Theco_3793, Theco_1293, Theco_2506, Theco_3945, Theco_1937, Theco_3655, Theco_3145, Theco_3683, Theco_1470, Theco_2189, Theco_2475, Theco_1448, Theco_2505, Theco_0315, Theco_3096, Theco_3097, Theco_3098, Theco_2605, Theco_1607, Theco_1944, Theco_3101, Theco_3102